Recon205_20150128 (opencobra/cobratoolbox): Histidine metabolism
Organism: Homo sapiens
18 reactions and 23 genes.

- L-histidine => Ammonium + Urocanate in the cytosol. histidase (EC 4.3.1.3), encoded by HAL. PMID 8530107.
- Water + Urocanate => 4-Imidazolone-5-propanoate in the cytosol. Urocanase (EC 4.2.1.49), encoded by UROC1.
- Water + 4-Imidazolone-5-propanoate => proton + N-Formimidoyl-L-glutamate in the cytosol. Imidazolonepropionase (EC 3.5.2, 3.5.2.7), encoded by AMDHD1.
- proton + 5,6,7,8-Tetrahydrofolate + N-Formimidoyl-L-glutamate => L-glutamate(1-) + 5-Formiminotetrahydrofolate in the cytosol. Glutamate formimidoyltransferase (EC 2.1.2.5), encoded by (FTCD) or (FTCD). PMID 12815595.
- Reduced glutathione + Urocanate <=> S-[2-carboxy-1-(1H-imidazol-4-yl)ethyl]glutathione in the cytosol. RE3631, no gene assigned. PMID 11669511.
- proton + L-histidine => carbon dioxide + histamium in the cytosol. histidine decarboxylase (EC 4.1.1.28), encoded by (DDC) or (HDC). PMID 14466899.
- Water + O2 + histamium => Hydrogen peroxide + Ammonium + imidazole-4-acetaldehyde in the cytosol. Histaminase (EC 1.4.3.6), encoded by (AOC1) or (AOC2) or (AOC2). PMID 10344773, 15035803, 8920635, 9653080.
- Water + Nicotinamide adenine dinucleotide + imidazole-4-acetaldehyde => 2 proton + Nicotinamide adenine dinucleotide - reduced + imidazol-4-ylacetate in the cytosol. Imidazole acetaldeyde dehydrogenase (EC 1.2.1.3), encoded by (ALDH1A1) or (ALDH1A2) or (ALDH3A2) or (ALDH1A2) or (ALDH9A1) or (ALDH7A1) or (ALDH1A2). PMID 2071588. SAB 2 H's on RHS are there to balance--not certain. enzymatic assay shows substrate used by aldehyde dehydrogenase in human liver
- S-Adenosyl-L-methionine + histamium => proton + S-Adenosyl-L-homocysteine + N(tele)-methylhistaminium in the cytosol. S-Adenosyl-L-methionine:histamine N-tele-methyltransferase (EC 2.1.1.8), encoded by HNMT. PMID 7943261.
- S-Adenosyl-L-methionine + L-histidine <=> proton + S-Adenosyl-L-homocysteine + ttdcrn in the cytosol. formation of methyl-histidine (EC 2.1.1.-), no gene assigned. PMID 21962087. smiley solution for gap filling. One proton added to product side for mass and charge balancing.
- Water + O2 + N(tele)-methylhistaminium => Hydrogen peroxide + Ammonium + 1-methylimidazole-4-acetaldehyde in the cytosol. N-Methylhistamine:oxygen oxidoreductase (deaminating) (EC 1.4.3.4), encoded by (AOC1) or (AOC2) or (AOC3) or (AOC2). PMID 12072962, 15035803, 8920635, 9653080.
- Water + Nicotinamide adenine dinucleotide + 1-methylimidazole-4-acetaldehyde => 2 proton + Nicotinamide adenine dinucleotide - reduced + 3-Methylimidazoleacetic acid in the cytosol. 3-Methylimidazole acetaldehyde:NAD+ oxidoreductase (EC 1.2.1.5), encoded by (ALDH3A1) or (ALDH3B1) or (MAOB) or (ALDH3B2) or (ALDH1A3). PMID 10344773. SAB added 2 h to balance--not certain
- Water + Nicotinamide adenine dinucleotide + imidazole-4-acetaldehyde => 2 proton + Nicotinamide adenine dinucleotide - reduced + imidazol-4-ylacetate in the mitochondrion. Imidazole acetaldeyde dehydrogenase (mito) (EC 1.5.1.12), encoded by (ALDH1B1) or (ALDH4A1) or (ALDH2) or (ALDH4A1). PMID 2071588. SAB 2 H's on RHS are there to balance--not certain. enzymatic assay shows substrate used by aldehyde dehydrogenase in human liver
- Acetyl-CoA + carnosine <=> proton + Coenzyme A + acetylcarnosine in the cytosol. RE2081 (EC 2.3.1.88), no gene assigned. PMID 1127438, 11390029, 9916263.
- ATP + 4-Aminobutanoate + L-histidine <=> proton + AMP + Diphosphate + HC00900 in the cytosol. formation of homocarnosine (EC 6.3.2.11), no gene assigned. PMID 21962087. smiley solution for gap filling. One proton added to product side for mass and charge balancing.
- Acetyl-CoA + S-[2-carboxy-1-(1 H-imidazol-4-yl)ethyl]-L-cysteine => proton + Coenzyme A + N-acetyl-S-[2-carboxy-1-(1 H-imidazol-4-yl)ethyl]-L-cysteine in the cytosol. RE3629, no gene assigned. PMID 11669511, 8898873.
- Water + N-acetyl-S-[2-carboxy-1-(1 H-imidazol-4-yl)ethyl]-L-cysteine <=> acetate + S-[2-carboxy-1-(1 H-imidazol-4-yl)ethyl]-L-cysteine in the cytosol. RE3630, no gene assigned. PMID 11669511, 8898873.
- Water + S-[2-carboxy-1-(1 H-imidazol-4-yl)ethyl]-L-cysteine <=> Ammonium + S-[2-carboxy-1-(1H-imidazol-4-yl)ethyl]-3-thiolactate in the cytosol. RE3633, no gene assigned. PMID 11669511.

Genes: FTCD, HAL, DDC, HDC, AOC1, AOC2, ALDH1A1, ALDH1A2, ALDH3A2, ALDH9A1, ALDH7A1, ALDH1B1, ALDH4A1, ALDH2, AMDHD1, ALDH3A1, ALDH3B1, MAOB, ALDH3B2, ALDH1A3, AOC3, HNMT, UROC1